AA3 (Toepfer-Lab/C7-maize-syncom): Folate Metabolism
Organism: an organism or community that the file does not name
10 reactions and 12 genes.
The model file names no subsystems; reactions are grouped by the subsystem or pathway that their identifiers have in BiGG, VMH, KEGG or MetaCyc, so a group may be only a fragment of its pathway.

reaction | equation | compartment | EC | gene rule | PMID
FOLR2: Folate reductase | Folate + Nicotinamide adenine dinucleotide phosphate - reduced + H+ => 7,8-Dihydrofolate + Nicotinamide adenine dinucleotide phosphate | cytosol | 1.5.1.3 | WP_079239577.1 | -
FTHFCL: 5 formethyltetrahydrofolate cyclo ligase | 5-Formyltetrahydrofolate + ATP => ADP + 5,10-Methenyltetrahydrofolate + Phosphate | cytosol | 6.3.3.2 | WP_079237169.1 | -
MTHFC: Methenyltetrahydrofolate cyclohydrolase | H2O + 5,10-Methenyltetrahydrofolate <=> 10-Formyltetrahydrofolate + H+ | cytosol | 1.5.1.15, 3.5.4.9 | WP_079239064.1 | -
FTHFD: Formyltetrahydrofolate deformylase | 10-Formyltetrahydrofolate + H2O => Formate + H+ + 5,6,7,8-Tetrahydrofolate | cytosol | 3.5.1.10 | WP_079237292.1 | -
GLYCL: Glycine Cleavage System | Glycine + Nicotinamide adenine dinucleotide + 5,6,7,8-Tetrahydrofolate => CO2 + 5,10-Methylenetetrahydrofolate + Nicotinamide adenine dinucleotide - reduced + Ammonium | cytosol | 1.4.4.2, 1.8.1.4, 2.1.2.10 | WP_079238416.1 or WP_079238417.1 or WP_079238418.1 | -
MTHFD: Methylenetetrahydrofolate dehydrogenase (NADP) | 5,10-Methylenetetrahydrofolate + Nicotinamide adenine dinucleotide phosphate <=> 5,10-Methenyltetrahydrofolate + Nicotinamide adenine dinucleotide phosphate - reduced | cytosol | 1.5.1.5 | WP_079239064.1 | -
MTHFD2i: Methylenetetrahydrofolate dehydrogenase  NAD | 5,10-Methylenetetrahydrofolate + Nicotinamide adenine dinucleotide => 5,10-Methenyltetrahydrofolate + Nicotinamide adenine dinucleotide - reduced | cytosol | 1.5.1.15 | WP_079239019.1 | -
GCALDD: Glycolaldehyde dehydrogenase | Glycolaldehyde + H2O + Nicotinamide adenine dinucleotide => Glycolate + 2 H+ + Nicotinamide adenine dinucleotide - reduced | cytosol | 1.2.1.21 | WP_079237568.1 | -
HPPK: 2-amino-4-hydroxy-6-hydroxymethyldihydropteridine diphosphokinase | 2 Amino 4 hydroxy 6 hydroxymethyl 7 8 dihydropteridine + ATP => 2 Amino 4 hydroxy 6 hydroxymethyl 7 8 dihydropteridine diphosphate + AMP + H+ | cytosol | - | WP_079237732.1 | -
FOLD3: Dihydropteroate synthase | 2 Amino 4 hydroxy 6 hydroxymethyl 7 8 dihydropteridine diphosphate + 4-Aminobenzoate => Dihydropteroate + Diphosphate | cytosol | 2.5.1.15 | WP_079237440.1 or WP_079237730.1 | -